One subsystem of 1502.338 (emmamglass/PATHGENN), a genome-scale metabolic model of Clostridium perfringens: 15 reactions and 24 genes.
The model file names no subsystems; reactions are grouped by the subsystem or pathway that their identifiers have in BiGG, VMH, KEGG or MetaCyc, so a group may be only a fragment of its pathway.
The model names genes by KEGG entries, such as cpr:CPR_0086. These are probably homologs, not this organism's own genes.

reaction | equation | compartment | EC | gene rule | PMID
Adenosine Diphosphate Glucose Pyrophosphorylase | Glucose-1-phosphate + ATP -> ADPglucose + PPi | cytosol | 2.7.7.27 | cpr:CPR_0086 or cpe:CPE0069 | -
maltose glucohydrolase | Maltose + H2O <-> 2 ALPHA-D-GLUCOSE | cytosol | 3.2.1.20 | cpf:CPF_2333 or bcac:CGC64_02485 or cpf:CPF_2648 or cpf:CPF_0421 | -
R06088 | H2O + Sucrose <-> ALPHA-D-GLUCOSE + FRUCTOSE | cytosol | 3.2.1.20, 3.2.1.26, 3.2.1.48 | cpf:CPF_2333 or bcac:CGC64_02485 or cpe:CPE1532 or kpj:N559_3834 or cpf:CPF_2648 or cpf:CPF_0421 | -
Alpha,Alpha-Trehalose:Orthophosphate Beta-D-Glucosyltransferase | beta-D-Glucose 1-phosphate + ALPHA-D-GLUCOSE -> TRHL + Phosphate | cytosol | 2.4.1.64 | cpf:CPF_1117 | -
rxn11965 | TRHL + Protein N-pros-phosphohistidine <-> Trehalose 6-phosphate + Protein histidine | cytosol | 2.7.1.69 | cpf:CPF_0070 | -
Alpha,Alpha-Trehalose-6-Phosphate Phosphoglucohydrolase | Trehalose 6-phosphate + H2O <-> ALPHA-D-GLUCOSE + 6-O-phosphonato-alpha-D-glucopyranose | cytosol | 3.2.1.122 | elp:P12B_c3817 | -
Maltose-6'-phosphate 6-phosphoglucohydrolase | maltose-6-phosphate + H2O <-> ALPHA-D-GLUCOSE + 6-O-phosphonato-alpha-D-glucopyranose | cytosol | 3.2.1.122 | elp:P12B_c3817 | -
R06212 | Sucrose + Protein N-pros-phosphohistidine <-> 6-Phosphosucrose + Protein histidine | cytosol | 2.7.1.69 | blab:EYS05_06370 or cpf:CPF_1785 | -
Beta-Fructofuranosidase | H2O + 6-Phosphosucrose <-> D-glucose-6-phosphate + D-Fructose | cytosol | 3.2.1.26 | cpe:CPE1532 or kpj:N559_3834 | -
Protein-N(pai)-phosphohistidine:sugar N(pai)-phosphotransferase | Maltose + Protein N-pros-phosphohistidine <-> maltose-6-phosphate + Protein histidine | cytosol | 2.7.1.69 | cpf:CPF_0070 or cpe:CPE0419 | -
Hexokinase | FRUCTOSE + ATP <-> ADP + H+ + 6-O-phosphonato-beta-D-fructofuranose | cytosol | 2.7.1.1, 2.7.1.4 | cpr:CPR_1510 | -
1,4-alpha-D-Glucan:orthophosphate alpha-D-glucosyltransferase | Amylose + Glucose-1-phosphate <-> Starch + Phosphate | cytosol | 2.4.1.1 | cpe:CPE1587 or cpf:CPF_1087 or cpe:CPE0065 or cpf:CPF_2647 or cpe:CPE1552 or cpf:CPF_2646 or theu:HPC62_18380 | -
D-Glucoside glucohydrolase | D-Glucoside + H2O <-> ROH + D-Glucose | cytosol | 3.2.1.21 | now:GBF35_11770 | -
Cellobiose Glucohydrolase | CELB + H2O <-> 2 beta-D-Glucose | cytosol | 3.2.1.21 | now:GBF35_11770 | -
beta-D-Glucose 1-phosphate 1,6-phosphomutase | beta-D-Glucose 1-phosphate <-> beta-D-Glucose 6-phosphate | cytosol | 5.4.2.6 | aarg:Aargi30884_05980 | -

Genes: cpr:CPR_0086, cpe:CPE0069, cpr:CPR_1510, cpf:CPF_2333, bcac:CGC64_02485, cpf:CPF_2648, cpf:CPF_0421, cpe:CPE1532, kpj:N559_3834, cpe:CPE1587, cpf:CPF_1087, cpe:CPE0065, cpf:CPF_2647, cpe:CPE1552, cpf:CPF_2646, theu:HPC62_18380, cpf:CPF_1117, elp:P12B_c3817, blab:EYS05_06370, cpf:CPF_1785, cpf:CPF_0070, cpe:CPE0419, now:GBF35_11770, aarg:Aargi30884_05980

Subsystem: Starch and sucrose metabolism